One subsystem of AGORA2 Streptococcus pneumoniae TIGR4, a genome-scale metabolic model of Streptococcus pneumoniae TIGR4, version 2.01: 14 reactions and 20 genes.

- N-acetylneuraminate -> N-acetyl-D-mannosamine + Pyruvate in the cytosol. N-Acetylneuraminate lyase (EC 4.1.3.3), encoded by SP_RS08280 or SP_RS06525. Rhea 23299; KEGG R01811; MetaNetX MNXR95296.
- N-acetyl-D-mannosamine + ATP -> N-acetyl-D-mannosamine 6-phosphate(2-) + ADP + H+ in the cytosol. N-Acetyl-D-Mannosamine Kinase (EC 2.7.1.60), encoded by SP_RS08275 or SP_RS10930 or SP_RS06500. Rhea 25256; KEGG R02705; MetaNetX MNXR95805.
- N-acetyl-D-mannosamine 6-phosphate(2-) <-> N-acetyl-D-glucosamine 6-phosphate(2-) in the cytosol. N-acetylmannosamine 6-phosphate epimerase (EC 5.1.3.9), encoded by SP_RS06530 or SP_RS08325. MetaNetX MNXR81674.
- N-acetyl-D-glucosamine 6-phosphate(2-) + H2O -> Acetate + D-Glucosamine 6-phosphate in the cytosol. N-Acetylglucosamine-6-Phosphate Deacetylase (EC 3.5.1.25), encoded by SP_RS10395. Rhea 22939; KEGG R02059; MetaNetX MNXR95528.
- D-Glucosamine 6-phosphate + H2O -> D-Fructose 6-phosphate + Ammonium in the cytosol. Glucosamine-6-Phosphate Deaminase (EC 3.5.99.6), encoded by SP_RS06935. Rhea 12175; KEGG R00765; MetaNetX MNXR99905.
- D-Fructose 6-phosphate + L-glutamine -> D-Glucosamine 6-phosphate + L-glutamate in the cytosol. Glutamine-Fructose-6-Phosphate Transaminase (EC 2.6.1.16), encoded by 170187.11.278.peg. MetaNetX MNXR100107.
- H2O + UDP-N-acetyl-alpha-D-glucosamine(2-) <-> N-acetyl-D-mannosamine + H+ + UDP in the cytosol. UDP-N-acetyl-D-glucosamine 2-epimerase (Hydrolysis) (EC 3.2.1.183, 5.1.3.14, 5.1.3.7), encoded by SP_RS01745 or SP_RS01760. KEGG R00414; MetaNetX MNXR105025.
- N,N-diacetylchitobiose + H2O <-> 2 N-acetyl-D-glucosamine in the cytosol. Hexosaminidase (EC 3.2.1.52), encoded by SP_RS00325. MetaNetX MNXR5635.
- N-acetylneuraminate + CTP -> CMP-N-acetyl-beta-neuraminate(2-) + Diphosphate in the cytosol. CMP Sialic Acid Synthase (EC 2.7.7.43), encoded by SP_RS07125. MetaNetX MNXR68555.
- N-Acetyl-D-glucosamine 1-phosphate + H+ + UTP -> Diphosphate + UDP-N-acetyl-alpha-D-glucosamine(2-) in the cytosol. UDP-N-Acetylglucosamine Diphosphorylase (EC 2.7.7.23), encoded by 170187.11.1036_5_4.peg. MetaNetX MNXR105033.
- UDP-N-acetyl-alpha-D-glucosamine(2-) <-> UDP-N-acetyl-D-mannosamine in the cytosol. UDP-N-acetylglucosamine 2-epimerase (EC 5.1.3.14), encoded by SP_RS01760 or SP_RS01745. MetaNetX MNXR55976.
- UDP-N-acetyl-D-mannosamine + Undecaprenyl diphospho N-acetyl-glucosamine <-> N-Acetyl-beta-D-mannosaminyl-1,4-N-acetyl-D- glucosaminyldiphosphoundecaprenol + H+ + UDP in the cytosol. beta-1,4-N-acetylmannosaminyltransferase (EC 2.4.1.187), no gene assigned. MetaNetX MNXR71097.
- UDP-N-acetyl-alpha-D-glucosamine(2-) <-> UDP-N-acetyl-D-galactosamine(2-) in the cytosol. UDP-N-Acetylglucosamine 4-Epimerase (EC 5.1.3.7), encoded by SP_RS09260 or SP_RS09070 or SP_RS07925. MetaNetX MNXR55978.
- Phosphoenolpyruvate + UDP-N-acetyl-alpha-D-glucosamine(2-) <-> phosphate + UDP-N-acetyl-3-O-(1-carboxyvinyl)-D-glucosamine in the cytosol. UDP-N-acetylglucosamine 1-carboxyvinyltransferase (EC 2.5.1.7), encoded by SP_RS09880 or SP_RS05345. MetaNetX MNXR55980.

Genes: SP_RS08280, SP_RS06525, SP_RS10395, SP_RS00325, SP_RS06530, SP_RS08325, SP_RS08275, SP_RS10930, SP_RS06500, SP_RS07125, SP_RS06935, 170187.11.278.peg, SP_RS01760, SP_RS01745, SP_RS09260, SP_RS09070, SP_RS07925, SP_RS09880, SP_RS05345, 170187.11.1036_5_4.peg

Subsystem: Aminosugar metabolism